Zeatin biosynthesis in Deinococcus radiodurans (strain ATCC 13939 / DSM 20539 / JCM 16871 / LMG 4051 / NBRC 15346 / NCIMB 9279 / R1 / VKM B-1422)
Subsystem of Path2Models BMID000000141241, a genome-scale metabolic model of Deinococcus radiodurans (strain ATCC 13939 / DSM 20539 / JCM 16871 / LMG 4051 / NBRC 15346 / NCIMB 9279 / R1 / VKM B-1422). It holds 1 reaction and 1 gene.
The model assigns no subsystems; reactions are grouped by the KEGG pathway of their KEGG reaction, so a group may be only a fragment of its pathway. Arrows are two-way because the pipeline did not curate directions.

1. delta2-isopentenyl-diphosphate:tRNA isopentenyltransferase (MNXR59223_i), EC 2.5.1.75, 2.5.1.8
   Dimethylallyl diphosphate + polynucleotide ⇌ diphosphate(3-) + tRNA containing 6-isopentenyladenosine  (intracellular)
   Genes: DR_1690